17428 (SBRG/Pseudomonas_putida_GEMs): Aromatic Compounds Degradation, B Ketoadipate pathway
Organism: an organism or community that the file does not name
17 reactions and 31 genes.
The model file names no subsystems; reactions are grouped by the subsystem or pathway that their identifiers have in BiGG, VMH, KEGG or MetaCyc, so a group may be only a fragment of its pathway.

reaction | equation | compartment | EC | gene rule | PMID
benzoate 1 2 dioxygenase | Benzoate + H+ + NADH + O2 => Cis-1,2-Dihydroxycyclohexa-3,5-diene-1-carboxylate + NAD+ | cytosol | 1.14.12.10 | (pWW0_102 and pWW0_101 and pWW0_100) or (PP_3161 and PP_3162 and PP_3163) | -
1 2 dihydrodihydroxybenzoate dehydrogenase | Cis-1,2-Dihydroxycyclohexa-3,5-diene-1-carboxylate + NAD+ => Catechol + CO2 + NADH | cytosol | 1.3.1.25 | PP_3164 or pWW0_099 | -
catechol 1 2 dioxygenase | Catechol + O2 => Cis,cis-Muconate + 2 H+ | cytosol | 1.13.11.1 | 12633_03235 | -
muconate cycloisomerase | Cis,cis-Muconate + H+ <=> Mucolactone | cytosol | 5.5.1.1 | 12633_03237 | -
mucolactone isomerase | Mucolactone <=> 5-Oxo-4,5-dihydrofuran-2-acetate | cytosol | 5.3.3.4 | PP_3714 | -
3 oxoadipate enol lactone hydrolase | 5-Oxo-4,5-dihydrofuran-2-acetate + H2O => 3-Oxoadipate + H+ | cytosol | 3.1.1.24 | PP_1380 or 12633_03177 or 12633_04083 or 12633_05126 | -
3 oxoadipate CoA transferase | 3-Oxoadipate + Succinyl-CoA => 3-Oxoadipyl-CoA + Succinate | cytosol | 2.8.3.6 | (PP_3951 and PP_3952) or 31800_03943 | -
coniferyl alcohol dehydrogenase | Coniferol + NAD+ => Coniferyl aldehyde + H+ + NADH | cytosol | - | PP_2426 | -
coniferyl aldehyde dehydrogenase | Coniferyl aldehyde + H2O + NAD+ => Ferulate + 2 H+ + NADH | cytosol | 1.2.1.68 | 12633_05238 | -
dehydroshikimate dehydratase | 3-Dehydroshikimate => 3,4-Dihydroxybenzoate + H2O | cytosol | 4.2.1.118 | PP_2554 or 12633_04107 | -
protocatechuate 3 4 dioxygenase | 3,4-Dihydroxybenzoate + O2 => Cis,cis-Butadiene-1,2,4-tricarboxylate + 2 H+ | cytosol | 1.13.11.3 | PP_4655 and PP_4656 | -
3 carboxy cis cis muconate cycloisomerase | Cis,cis-Butadiene-1,2,4-tricarboxylate + H+ => 4-Carboxymuconolactone | cytosol | 5.5.1.2 | 12633_04445 | -
4 carboxymuconolactone decarboxylase | 4-Carboxymuconolactone + H+ => 5-Oxo-4,5-dihydrofuran-2-acetate + CO2 | cytosol | 4.1.1.44 | PP_1381 or PP_3648 | -
VanillinNAD oxidoreductase | H2O + NAD+ + Vanillin => 2 H+ + NADH + Vanillate | cytosol | 1.2.1.67 | PP_3357 | -
vanillateoxygen oxidoreductase demethylating | H+ + NADH + O2 + Vanillate => 3,4-Dihydroxybenzoate + Formaldehyde + H2O + NAD+ | cytosol | 1.14.13.82 | PP_3736 and PP_3737 | -
Vanillin NAD oxidoreductase 34dhbald | 3,4-dihydroxybenzaldehyde + H2O + NAD+ => 3,4-Dihydroxybenzoate + 2 H+ + NADH | cytosol | 1.2.1.67 | PP_3357 | -
4 hydroxybenzoate NADPHoxygen oxidoreductase 3 hydroxylating | 4-Hydroxybenzoate + H+ + NADPH + O2 => 3,4-Dihydroxybenzoate + H2O + NADP+ | cytosol | 1.14.13.2 | pobA [PP_3537] | -

Genes: PP_3951, PP_3952, 31800_03943, PP_1381, PP_3648, pWW0_102, pWW0_101, pWW0_100, PP_3161, PP_3162, PP_3163, PP_3164, pWW0_099, 12633_03235, PP_2426, 12633_05238, PP_2554, 12633_04107, 12633_03237, 12633_04445, PP_3714, PP_1380, 12633_03177, 12633_04083, 12633_05126, PP_4655, PP_4656, PP_3357, PP_3736, PP_3737, pobA